Naphthalene degradation in Staphylococcus aureus subsp aureus CIGC345D
Subsystem of AGORA2 Staphylococcus aureus subsp aureus CIGC345D, a genome-scale metabolic model of Staphylococcus aureus subsp aureus CIGC345D, version 2.01. It holds 3 reactions and 1 gene.

1. salicylate,NADH:oxygen oxidoreductase, EC 1.14.13.1
   4-Hydroxymethylsalicylate + 2 H+ + NADH + O2 -> 4-Hydroxymethylcatechol + CO2 + H2O + NAD+  (cytosol)
   Genes: DH57_RS05000
   MetaNetX MNXR74932

2. salicylate,NADH:oxygen oxidoreductase, EC 1.14.13.1
   2 H+ + m-Cresotic acid + NADH + O2 -> 4-Methylcatechol + CO2 + H2O + NAD+  (cytosol)
   Genes: DH57_RS05000
   MetaNetX MNXR60327

3. salicylate,NADH:oxygen oxidoreductase, EC 1.14.13.1
   3-Methylsalicylate + 2 H+ + NADH + O2 -> 3-Methylcatechol + CO2 + H2O + NAD+  (cytosol)
   Genes: DH57_RS05000
   MetaNetX MNXR60320